Model Exported from COBRA Toolbox (jensenlab/BacterAI): Cysteine and methionine metabolism
Organism: an organism or community that the file does not name
13 reactions and 13 genes.
The model file names no subsystems; reactions are grouped by the subsystem or pathway that their identifiers have in BiGG, VMH, KEGG or MetaCyc, so a group may be only a fragment of its pathway.

reaction | equation | compartment | EC | gene rule | PMID
R00586: serine O-acetyltransferase | Acetyl-CoA + L-Serine → CoA + O-Acetyl-L-serine | cytosol | 2.3.1.30 | SSA_2048 | -
R00897: O3-Acetyl-L-serine acetate-lyase (adding hydrogen sulfide) | H2S + O-Acetyl-L-serine ⇌ Acetate + L-Cysteine | cytosol | 2.5.1.47 | SSA_1839 | -
R01287: O-Acetyl-L-homoserine acetate-lyase (adding methanethiol) | H2S + O-Acetyl-L-homoserine ⇌ Acetate + Homocysteine | cytosol | 2.5.1.49 | SSA_0855 | -
R03217: O-Acetyl-L-homoserine succinate-lyase (adding cysteine) | L-Cysteine + O-Acetyl-L-homoserine ⇌ Acetate + H+ + Cystathionine | cytosol | 2.5.1.48 | SSA_1737 | -
R01286: Beta-cystathionase | H2O + Cystathionine → Ammonium + Pyruvate + Homocysteine | cytosol | 4.4.1.13 | SSA_1736 | -
R00650: S-Adenosyl-L-methionine:L-homocysteine S-methyltransferase | S-Adenosyl-L-methionine + Homocysteine → S-Adenosyl-homocysteine + L-Methionine + H+ | cytosol | 2.1.1.10 | SSA_1096 | -
R00194: S-Adenosyl-L-homocysteine homocysteinylribohydrolase | H2O + S-Adenosyl-homocysteine → Adenine + S-Ribosylhomocysteine | cytosol | 3.2.2.9 | SSA_1639 | -
R01291: S-(5-deoxy-D-ribos-5-yl)-L-homocysteine homocysteine-lyase[(4S)-4,5-dihydroxypentan-2,3-dione-forming] | S-Ribosylhomocysteine → Homocysteine + (S)-4,5-Dihydroxypentane-2,3-dione | cytosol | 4.4.1.21 | SSA_1853 | -
R04405: 5-Methyltetrahydropteroyltri-L-glutamate:L-homocysteine | Homocysteine + 5-Methyltetrahydropteroyltri-L-glutamate → L-Methionine + Tetrahydropteroyltri-L-glutamate | cytosol | 2.1.1.14 | SSA_0416 or SSA_0917 | -
R00177: ATP:L-methione S-adenosyltransferase | H2O + ATP + L-Methionine → Phosphate + PPi + S-Adenosyl-L-methionine + H+ | cytosol | 2.5.1.6 | SSA_1495 | -
R04858: S-Adenosyl-L-methionine:DNA (cytosine-5-)-methyltransferase | S-Adenosyl-L-methionine + DNA cytosine → S-Adenosyl-homocysteine + H+ + DNA 5-methylcytosine | cytosol | 2.1.1.37 | SSA_1812 | -
R00782: L-Cysteine L-homocysteine-lyase (deaminating) | H2O + L-Cysteine → Ammonium + Pyruvate + H+ + H2S | cytosol | 4.4.1.13 | SSA_1736 | -
R01776: Acetyl-CoA:L-homoserine O-acetyltransferase | Acetyl-CoA + L-Homoserine ⇌ CoA + O-Acetyl-L-homoserine | cytosol | 2.3.1.31 | SSA_1420 | -

Genes: SSA_2048, SSA_1096, SSA_1839, SSA_1420, SSA_0416, SSA_0917, SSA_0855, SSA_1737, SSA_1736, SSA_1495, SSA_1853, SSA_1639, SSA_1812